Riboflavin metabolism in Saccharomyces cerevisiae S288C
Subsystem of Model Exported from COBRA Toolbox (hongzhonglu/yeast_GEM_multi_omics_analysis), a genome-scale metabolic model of Saccharomyces cerevisiae S288C. It holds 13 reactions and 13 genes.

reaction | equation | compartment | EC | gene rule | PMID
r_0038: 3,4-dihydroxy-2-butanone-4-phosphate synthase | D-ribulose 5-phosphate => 2-hydroxy-3-oxobutyl phosphate + formate + H+ | cytoplasm | - | RIB3 [YDR487C] | -
r_0967: riboflavin synthase | 2-hydroxy-3-oxobutyl phosphate + 5-amino-6-(D-ribitylamino)uracil => 6,7-dimethyl-8-(1-D-ribityl)lumazine + H+ + 2 H2O + phosphate | cytoplasm | - | RIB4 [YOL143C] | -
r_0968: riboflavin synthase | 2 6,7-dimethyl-8-(1-D-ribityl)lumazine + H+ => 5-amino-6-(D-ribitylamino)uracil + riboflavin | cytoplasm | - | RIB5 [YBR256C] | -
r_0965: riboflavin kinase | ATP + riboflavin => ADP + FMN + H+ | cytoplasm | - | FMN1 [YDR236C] | -
r_0440: FMN adenylyltransferase | ATP + FMN + H+ => diphosphate + FAD | cytoplasm | - | FAD1 [YDL045C] | -
r_4216: riboflavin-5-phosphate phosphohydrolase | FMN + H2O <=> phosphate + riboflavin | cytoplasm | - | DIA3 [YDL024C] | -
r_0116: acid phosphatase (secreted) | FMN + H2O => phosphate + riboflavin | cytoplasm | - | PHO5 [YBR093C] or PHO11 [YAR071W] or PHO3 [YBR092C] or PHO12 [YHR215W] | -
r_0525: GTP cyclohydrolase II | GTP + 3 H2O => 2,5-diamino-4-hydroxy-6-(5-phosphoribosylamino)pyrimidine + diphosphate + formate + 2 H+ | cytoplasm | - | RIB1 [YBL033C] | -
r_0015: 2,5-diamino-6-ribosylamino-4(3H)-pyrimidinone 5'-phosphate reductase (NADPH) | 2,5-diamino-4-hydroxy-6-(5-phosphoribosylamino)pyrimidine + H+ + NADPH => 2,5-diamino-6-(5-phosphono)ribitylamino-4(3H)-pyrimidinone + NADP(+) | cytoplasm | - | RIB7 [YBR153W] | -
r_0014: 2,5-diamino-6-ribitylamino-4(3H)-pyrimidinone 5'-phosphate deaminase | 2,5-diamino-6-(5-phosphono)ribitylamino-4(3H)-pyrimidinone + H+ + H2O => 5-amino-6-(5-phosphoribitylamino)uracil + ammonium | cytoplasm | - | RIB2 [YOL066C] | -
r_2030: pyrimidine phosphatase | 5-amino-6-(5-phosphoribitylamino)uracil + H2O => 5-amino-6-(D-ribitylamino)uracil + phosphate | cytoplasm | - | - | -
r_0966: riboflavin kinase | ATP + riboflavin => ADP + FMN + H+ | cytoplasm | - | FMN1 [YDR236C] | -
r_1790: FMN adenylyltransferase | ATP + FMN + H+ => diphosphate + FAD | cytoplasm | - | FAD1 [YDL045C] | -